1496.3080.PATRIC.KEGGprot.bhi (csbl/cdifficile_diet_interactions): Pentose and glucuronate interconversions
Organism: an organism or community that the file does not name
10 reactions and 18 genes.
The model file names no subsystems; reactions are grouped by the subsystem or pathway that their identifiers have in BiGG, VMH, KEGG or MetaCyc, so a group may be only a fragment of its pathway.
Gene identifiers with a prefix, such as cdf:CD630_30640, appear to be sequence matches in KEGG and can belong to other species.

reaction | equation | compartment | EC | gene rule | PMID
D-xylose aldose-ketose-isomerase | alpha-D-Xylose <-> D-Lyxulose | cytosol | 5.3.1.5 | cdf:CD630_30640 | -
2,3-cis-polyol(DPN) dehydrogenase (C3-5) | Xylitol + NAD <-> NADH + H+ + D-Lyxulose | cytosol | 1.1.1.9 | cdf:CD630_23230 or cdf:CD630_23240 or cdf:CD630_22790 or cdf:CD630_04900 | -
Xylulokinase | ATP + D-Lyxulose <-> ADP + H+ + D-Xylulose5-phosphate | cytosol | 2.7.1.17 | cdf:CD630_30650 | -
L-ribulose-5-phosphate 4-epimerase | L-ribulose-5-phosphate <-> D-Xylulose5-phosphate | cytosol | 5.1.3.4 | cdf:CD630_22780 | -
GALU | UTP + Glucose-1-phosphate <-> UDP-glucose + PPi | cytosol | 2.7.7.9 | cdf:CD630_34880 or cdf:CD630_27150 | -
D-Altronate Hydro-Lyase (2-Dehydro-3-Deoxy-D-Gluconate-Forming) | D-Altronate -> 2-keto-3-deoxygluconate + H2O | cytosol | 4.2.1.7 | cdf:CD630_30020 or cdf:CD630_28720 or cdf:CD630_28710 or cdf:CD630_30030 | -
2-Dehydro-3-Deoxy-D-Pentonate Glycolaldehyde-Lyase (Pyruvate-Forming) | 2-Dehydro-3-deoxy-D-xylonate <-> Pyruvate + Glycolaldehyde | cytosol | 4.1.2.28 | lrs:PX52LOC_00995 or cdf:CD630_30000 | -
L-Xylulose 1-Phosphate Glycolaldehyde-Lyase (Glycerone-Phosphate-Forming) | L-Xylulose 1-phosphate <-> Glycerone-phosphate + Glycolaldehyde | cytosol | 4.1.2.19 | ceu:A7L45_04855 | -
Atp:L-Xylulose 1-Phosphotransferase | L-Lyxulose + ATP <-> L-Xylulose 1-phosphate + ADP + H+ | cytosol | 2.7.1.5 | csr:Cspa_c38180 | -
2,5-dioxopentanoate:NADP+ 5-oxidoreductase | 2,5-Dioxopentanoate + H2O + NADP <-> NADPH + 2-Oxoglutarate + 2 H+ | cytosol | 1.2.1.26, 1.2.1.3 | cdf:CD630_22060 | -

Genes: cdf:CD630_30640, cdf:CD630_34880, cdf:CD630_27150, cdf:CD630_30020, cdf:CD630_28720, cdf:CD630_28710, cdf:CD630_30030, lrs:PX52LOC_00995, cdf:CD630_30000, cdf:CD630_22780, cdf:CD630_23230, cdf:CD630_23240, cdf:CD630_22790, cdf:CD630_04900, csr:Cspa_c38180, cdf:CD630_30650, cdf:CD630_22060, ceu:A7L45_04855